A KEGG organism pathway
Organism: Planococcus sp. PAMC 21323 (Prokaryotes > Bacteria > Bacilli > Planococcus)
The steps and any description are KEGG's general ones. This genome's genes are matched to them by orthology.

## Reactions
  di-trans,poly-cis-Undecaprenyl diphosphate => di-trans,poly-cis-Undecaprenyl phosphate. di-trans,poly-cis-Undecaprenyl diphosphate + H2O <=> di-trans,poly-cis-Undecaprenyl phosphate + Orthophosphate (R05627, EC 3.6.1.27). Catalysed by undecaprenyl-diphosphatase: Plano_0320, Plano_0695.
  UDP-N-acetyl-D-glucosamine + di-trans,poly-cis-Undecaprenyl phosphate => beta-GlcNAc-P-undecaprenol. UDP-N-acetyl-D-glucosamine + di-trans,poly-cis-Undecaprenyl phosphate <=> UDP + beta-GlcNAc-P-undecaprenol (R12808). Catalysed by lipoteichoic acid polyisoprenyl-phosphate beta-N-acetylglucosaminyltransferase: Plano_2586.
  beta-GlcNAc-P-undecaprenol + Polyglycerolphosphate lipoteichoic acid => (DAG)1 (Glc)2 (GlcNAc)1 (Gro)2 (*)1 (P)2. n beta-GlcNAc-P-undecaprenol + Polyglycerolphosphate lipoteichoic acid <=> n di-trans,poly-cis-Undecaprenyl phosphate + G13185 (R12811). Catalysed by lipoteichoic acid glycosylation protein: Plano_2588.
  UDP-N-acetyl-D-glucosamine + di-trans,poly-cis-Undecaprenyl phosphate => N-Acetyl-alpha-D-glucosaminyl-diphospho-ditrans,octacis-undecaprenol. UDP-N-acetyl-D-glucosamine + di-trans,poly-cis-Undecaprenyl phosphate <=> N-Acetyl-alpha-D-glucosaminyl-diphospho-ditrans,octacis-undecaprenol + UMP (R12859, EC 2.7.8.33). Catalysed by UDP-GlcNAc:undecaprenyl-phosphate/decaprenyl-phosphate GlcNAc-1-phosphate transferase: Plano_2153.
  N-Acetyl-alpha-D-glucosaminyl-diphospho-ditrans,octacis-undecaprenol + UDP-N-acetyl-D-mannosamine => N-Acetyl-beta-D-mannosaminyl-(1->4)-N-acetyl-alpha-D-glucosaminyl-diphospho-ditrans,octacis-undecaprenol. UDP-N-acetyl-D-mannosamine + N-Acetyl-alpha-D-glucosaminyl-diphospho-ditrans,octacis-undecaprenol <=> N-Acetyl-beta-D-mannosaminyl-(1->4)-N-acetyl-alpha-D-glucosaminyl-diphospho-ditrans,octacis-undecaprenol + UDP (R06129, EC 2.4.1.187). Catalysed by N-acetylglucosaminyldiphosphoundecaprenol N-acetyl-beta-D-mannosaminyltransferase: Plano_2361.
  N-Acetyl-beta-D-mannosaminyl-(1->4)-N-acetyl-alpha-D-glucosaminyl-diphospho-ditrans,octacis-undecaprenol + CDP-glycerol => 4-O-[(2R)-1-Glycerophospho]-N-acetyl-beta-D-mannosaminyl-(1->4)-N-acetyl-alpha-D-glucosaminyl-diphospho-ditrans,octacis-undecaprenol. CDP-glycerol + N-Acetyl-beta-D-mannosaminyl-(1->4)-N-acetyl-alpha-D-glucosaminyl-diphospho-ditrans,octacis-undecaprenol <=> CMP + 4-O-[(2R)-1-Glycerophospho]-N-acetyl-beta-D-mannosaminyl-(1->4)-N-acetyl-alpha-D-glucosaminyl-diphospho-ditrans,octacis-undecaprenol (R12860, EC 2.7.8.44). Catalysed by teichoic acid glycerol-phosphate primase: Plano_2228.
  CDP-glycerol + 4-O-[(2R)-1-Glycerophospho]-N-acetyl-beta-D-mannosaminyl-(1->4)-N-acetyl-alpha-D-glucosaminyl-diphospho-ditrans,octacis-undecaprenol => PolyGroP-WTA. n CDP-glycerol + 4-O-[(2R)-1-Glycerophospho]-N-acetyl-beta-D-mannosaminyl-(1->4)-N-acetyl-alpha-D-glucosaminyl-diphospho-ditrans,octacis-undecaprenol <=> n CMP + PolyGroP-WTA (R12861, EC 2.7.8.12). Catalysed by CDP-glycerol glycerophosphotransferase: Plano_2226.
  CDP-ribitol + Und-PP-GlcNAc-ManNAc-GroP-RboP => PolyRboP-WTA. n CDP-ribitol + Und-PP-GlcNAc-ManNAc-GroP-RboP <=> n CMP + PolyRboP-WTA (R12865, EC 2.7.8.47). Catalysed by CDP-ribitol ribitolphosphotransferase / teichoic acid ribitol-phosphate polymerase: Plano_2232.
  (GlcNAc)1 (Gro)2 (ManNAc)1 (P)2 (PP-Und)1 + CDP-ribitol => (GlcNAc)1 (Gro)2 (ManNAc)1 (Rib-ol)1 (*)1 (P)3 (PP-Und)1. n CDP-ribitol + G13172 <=> n CMP + G13173 (R12869, EC 2.7.8.14). Catalysed by CDP-ribitol ribitolphosphotransferase / teichoic acid ribitol-phosphate polymerase: Plano_2232.
  UDP-N-acetyl-alpha-D-glucosamine => UDP-2-acetamido-4-dehydro-2,6-dideoxyglucose. UDP-N-acetyl-alpha-D-glucosamine <=> UDP-2-acetamido-4-dehydro-2,6-dideoxyglucose + H2O (R10266, EC 4.2.1.135). Catalysed by UDP-N-acetylglucosamine 4,6-dehydratase: Plano_2334.
  Phosphatidylglycerol + Glc2-DAG => GroP-Glc2DAG. Phosphatidylglycerol + Glc2-DAG <=> 1,2-Diacyl-sn-glycerol + GroP-Glc2DAG (R12900, EC 2.7.8.20). Catalysed by lipoteichoic acid synthase: Plano_0616, Plano_1326, Plano_0669.
  Phosphatidylglycerol + GroP-Glc2DAG => Polyglycerolphosphate lipoteichoic acid. n Phosphatidylglycerol + GroP-Glc2DAG <=> n 1,2-Diacyl-sn-glycerol + Polyglycerolphosphate lipoteichoic acid (R12901). Catalysed by lipoteichoic acid synthase: Plano_0616, Plano_1326, Plano_0669.
  Phosphatidylglycerol + GroP-Gal-Glc-DAG => Polyglycerolphosphate lipoteichoic acid. n Phosphatidylglycerol + GroP-Gal-Glc-DAG <=> n 1,2-Diacyl-sn-glycerol + Polyglycerolphosphate lipoteichoic acid (R12813). Catalysed by lipoteichoic acid synthase: Plano_0616, Plano_1326, Plano_0669.

## Other genes on the map
  Plano_1596: Transcriptional regulator [K01005; EC 2.7.8.-]
  Plano_2152: hypothetical protein [K01005; EC 2.7.8.-]
  Plano_2339: transcriptional regulator [K01005; EC 2.7.8.-]

Name of this pathway: Teichoic acid biosynthesis - Planococcus sp. PAMC 21323
KEGG pathway pln00552
Class: Metabolism > Glycan biosynthesis and metabolism
